A KEGG organism pathway
Organism: Leclercia adecarboxylata (Prokaryotes > Bacteria > Enterobacteria > Leclercia) (part 7 of 10)
The steps and any description are KEGG's general ones. This genome's genes are matched to them by orthology.

[Further reactions]
- Hexadecanoic acid <=> Palmitoyl-CoA. ATP + Hexadecanoic acid + CoA <=> AMP + Palmitoyl-CoA + Diphosphate (R01280, EC 6.2.1.3). Catalysed by long-chain-fatty-acid---CoA ligase: APT61_08860.
- Ubiquinone + NADH + H+ => Ubiquinol + NAD+. Ubiquinone + NADH + H+ + 4 H+ <=> Ubiquinol + NAD+ + 4 H+ (R11945, EC 7.1.1.2). Catalysed by NADH-quinone oxidoreductase subunit A: APT61_06830; NADH-quinone oxidoreductase subunit B: APT61_06835; NADH-quinone oxidoreductase subunit E: APT61_06845; NADH-quinone oxidoreductase subunit F: APT61_06850; NADH-quinone oxidoreductase subunit G: APT61_06855; NADH-quinone oxidoreductase subunit H: APT61_06860; NADH-quinone oxidoreductase subunit I: APT61_06865; NADH-quinone oxidoreductase subunit J: APT61_06870; NADH-quinone oxidoreductase subunit K: APT61_06875; NADH-quinone oxidoreductase subunit L: APT61_06880; NADH-quinone oxidoreductase subunit M: APT61_06885; NADH-quinone oxidoreductase subunit N: APT61_06890; NADH-quinone oxidoreductase subunit C/D: APT61_06840.
- D-Ribose 5-phosphate <=> 5-Phospho-alpha-D-ribose 1-diphosphate. ATP + D-Ribose 5-phosphate <=> AMP + 5-Phospho-alpha-D-ribose 1-diphosphate (R01049, EC 2.7.6.1). Catalysed by ribose-phosphate pyrophosphokinase: APT61_09170.
- 2-Oxoadipate <=> Glutaryl-CoA. 2-Oxoadipate + CoA + NAD+ <=> Glutaryl-CoA + CO2 + NADH + H+ (R01933, EC 1.2.1.-). Catalysed by dihydrolipoyl dehydrogenase: APT61_18480; 2-oxoglutarate dehydrogenase E2 component (dihydrolipoamide succinyltransferase): APT61_16100.
- Malonyl-[acyl-carrier protein] + Hexadecanoyl-[acp] <=> 3-Oxostearoyl-[acp]. Hexadecanoyl-[acp] + Malonyl-[acyl-carrier protein] <=> 3-Oxostearoyl-[acp] + Acyl-carrier protein + CO2 (R07762, EC 2.3.1.179, 2.3.1.41). Catalysed by 3-oxoacyl-[acyl-carrier-protein] synthase I: APT61_01350, APT61_06660; 3-oxoacyl-[acyl-carrier-protein] synthase II: APT61_01335, APT61_13975.
- 3-Oxostearoyl-[acp] <=> (3R)-3-Hydroxyoctadecanoyl-[acyl-carrier protein]. 3-Oxostearoyl-[acp] + NADPH + H+ <=> (3R)-3-Hydroxyoctadecanoyl-[acyl-carrier protein] + NADP+ (R07763, EC 1.1.1.100). Catalysed by 3-oxoacyl-[acyl-carrier protein] reductase: fabG, APT61_06100, APT61_09025, APT61_16580.
- (3R)-3-Hydroxyoctadecanoyl-[acyl-carrier protein] <=> (2E)-Octadecenoyl-[acp]. (3R)-3-Hydroxyoctadecanoyl-[acyl-carrier protein] <=> (2E)-Octadecenoyl-[acp] + H2O (R07764, EC 2.3.1.-, 4.2.1.-). Catalysed by 3-hydroxyacyl-[acyl-carrier-protein] dehydratase: APT61_18205.
- (2E)-Octadecenoyl-[acp] <=> Octadecanoyl-[acyl-carrier protein]. (2E)-Octadecenoyl-[acp] + NADH + H+ <=> Octadecanoyl-[acyl-carrier protein] + NAD+ (R07765, EC 1.3.1.9). Catalysed by enoyl-[acyl-carrier protein] reductase I: APT61_09635.
- Octanoic acid <=> [Lipoyl-carrier protein E2]-N6-octanoyl-L-lysine. ATP + Octanoic acid + Lipoyl-carrier protein E2 <=> [Lipoyl-carrier protein E2]-N6-octanoyl-L-lysine + AMP + Diphosphate (R12429, EC 6.3.1.20). Catalysed by lipoate---protein ligase: lplA (APT61_19135).
- Retinol <=> Retinal. Retinol + NAD+ <=> Retinal + NADH + H+ (R02124, EC 1.1.1.1). Catalysed by alcohol dehydrogenase: APT61_10405; S-(hydroxymethyl)glutathione dehydrogenase / alcohol dehydrogenase: APT61_10500; alcohol dehydrogenase, propanol-preferring: adhP (APT61_11170).
- Links beta-Carotene and Zeaxanthin. beta-Carotene + 4 Reduced ferredoxin + 2 H+ + 2 Oxygen <=> Zeaxanthin + 4 Oxidized ferredoxin + 2 H2O (R09747, EC 1.14.15.24). Catalysed by beta-carotene 3-hydroxylase: APT61_15365.
- CoA <=> Acyl-carrier protein. CoA + Apo-[acyl-carrier protein] <=> Adenosine 3',5'-bisphosphate + Acyl-carrier protein (R01625, EC 2.7.8.7, 2.7.8.-). Catalysed by holo-[acyl-carrier protein] synthase: acpS (APT61_05815); enterobactin synthetase component D / holo-[acyl-carrier protein] synthase: APT61_16680; 4'-phosphopantetheinyl transferase: APT61_01330.
- Acyl-carrier protein <=> Pantetheine 4'-phosphate. Acyl-carrier protein + H2O <=> Pantetheine 4'-phosphate + Apo-[acyl-carrier protein] (R01623, EC 3.1.4.14). Catalysed by acyl carrier protein phosphodiesterase: APT61_17485.
- Pantetheine 4'-phosphate <=> Dephospho-CoA. Dephospho-CoA + H2O <=> Pantetheine 4'-phosphate + AMP (R03036, EC 3.6.1.9). Catalysed by nucleoside triphosphate diphosphatase: mazG (APT61_04625).
- Acetoacetyl-CoA <=> (S)-3-Hydroxybutanoyl-CoA. (S)-3-Hydroxybutanoyl-CoA + NADP+ <=> Acetoacetyl-CoA + NADPH + H+ (R01976, EC 1.1.1.157). Catalysed by 3-hydroxybutyryl-CoA dehydrogenase: APT61_10060.
- (S)-3-Hydroxybutanoyl-CoA <=> (R)-3-Hydroxybutanoyl-CoA (R03276, EC 5.1.2.3). Catalysed by 3-hydroxyacyl-CoA dehydrogenase / enoyl-CoA hydratase / 3-hydroxybutyryl-CoA epimerase: fadJ; 3-hydroxyacyl-CoA dehydrogenase / enoyl-CoA hydratase / 3-hydroxybutyryl-CoA epimerase / enoyl-CoA isomerase: fadB.
- 3-Oxopropanoate <=> beta-Alanine. beta-Alanine + 2-Oxoglutarate <=> 3-Oxopropanoate + L-Glutamate (R00908, EC 2.6.1.19). Catalysed by 4-aminobutyrate aminotransferase / (S)-3-amino-2-methylpropionate transaminase / 5-aminovalerate transaminase: APT61_19770.
- Propanoyl-CoA <=> Propanoyl phosphate. Propanoyl-CoA + Orthophosphate <=> Propanoyl phosphate + CoA (R00921, EC 2.3.1.8). Catalysed by phosphate acetyltransferase: APT61_06785.
- Propanoyl-CoA <=> 2-Methylacetoacetyl-CoA. Propanoyl-CoA + Acetyl-CoA <=> CoA + 2-Methylacetoacetyl-CoA (R00927, EC 2.3.1.16). Catalysed by acetyl-CoA acyltransferase: fadA, fadI.
- 2,5-Dichloro-4-oxohex-2-enedioate <=> 2,5-Dichloro-carboxymethylenebut-2-en-4-olide. 2,5-Dichloro-carboxymethylenebut-2-en-4-olide + H2O <=> 2,5-Dichloro-4-oxohex-2-enedioate (R06835, EC 3.1.1.45). Catalysed by carboxymethylenebutenolidase: APT61_01055.
- Fumarate <=> L-Aspartate. L-Aspartate <=> Fumarate + Ammonia (R00490, EC 4.3.1.1). Catalysed by aspartate ammonia-lyase: aspA (APT61_20505).
- L-Glutamate <=> L-Glutamine. L-Glutamine + H2O <=> L-Glutamate + Ammonia (R00256, EC 3.5.1.2, 6.3.5.5). Catalysed by glutaminase: APT61_11470; carbamoyl-phosphate synthase large subunit: carB; carbamoyl-phosphate synthase small subunit: APT61_18935.
- 2-Oxoglutaramate <=> 2-Oxoglutarate. 2-Oxoglutaramate + H2O <=> 2-Oxoglutarate + Ammonia (R00269, EC 3.5.1.3). Catalysed by omega-amidase: APT61_18015.
- L-Glutamate <=> D-Glutamate (R00260, EC 5.1.1.3). Catalysed by glutamate racemase: APT61_00720.
- 2-Oxoglutarate <=> L-Glutamate. 2 L-Glutamate + NADP+ <=> L-Glutamine + 2-Oxoglutarate + NADPH + H+ (R00114, EC 1.4.1.13). Catalysed by glutamate synthase (NADPH) large chain: gltB; glutamate synthase (NADPH) small chain: APT61_02540.
- L-Glutamate <=> (S)-1-Pyrroline-5-carboxylate. (S)-1-Pyrroline-5-carboxylate + NAD+ + 2 H2O <=> L-Glutamate + NADH + H+ (R00707, EC 1.2.1.88). Catalysed by RHH-type transcriptional regulator, proline utilization regulon repressor / proline dehydrogenase / delta 1-pyrroline-5-carboxylate dehydrogenase: putA.
- 2-Hydroxy-3-oxopropanoate <=> 2-Dehydro-3-deoxy-D-glucarate. 2-Hydroxy-3-oxopropanoate + Pyruvate <=> 2-Dehydro-3-deoxy-D-glucarate (R03277, EC 4.1.2.20). Catalysed by 2-dehydro-3-deoxyglucarate aldolase: APT61_02935.
- Glyoxylate <=> Glycolate. Glycolate + NADP+ <=> Glyoxylate + NADPH + H+ (R00465, EC 1.1.1.79). Catalysed by glyoxylate/hydroxypyruvate/2-ketogluconate reductase: APT61_21355; glyoxylate/hydroxypyruvate reductase: ghrA.
- (4R)-4-Hydroxy-2-oxoglutarate <=> L-erythro-4-Hydroxyglutamate. L-erythro-4-Hydroxyglutamate + 2-Oxoglutarate <=> (4R)-4-Hydroxy-2-oxoglutarate + L-Glutamate (R05052, EC 2.6.1.1). Catalysed by aspartate aminotransferase: APT61_14875.
- L-erythro-4-Hydroxyglutamate <=> L-1-Pyrroline-3-hydroxy-5-carboxylate. L-1-Pyrroline-3-hydroxy-5-carboxylate + NAD+ + 2 H2O <=> L-erythro-4-Hydroxyglutamate + NADH + H+ (R04444, EC 1.2.1.88). Catalysed by RHH-type transcriptional regulator, proline utilization regulon repressor / proline dehydrogenase / delta 1-pyrroline-5-carboxylate dehydrogenase: putA.
- L-erythro-4-Hydroxyglutamate <=> L-1-Pyrroline-3-hydroxy-5-carboxylate. L-1-Pyrroline-3-hydroxy-5-carboxylate + NADP+ + 2 H2O <=> L-erythro-4-Hydroxyglutamate + NADPH + H+ (R04445, EC 1.2.1.88). Catalysed by RHH-type transcriptional regulator, proline utilization regulon repressor / proline dehydrogenase / delta 1-pyrroline-5-carboxylate dehydrogenase: putA.
- L-erythro-4-Hydroxyglutamate <=> L-4-Hydroxyglutamate semialdehyde. L-erythro-4-Hydroxyglutamate + NADH + H+ <=> L-4-Hydroxyglutamate semialdehyde + NAD+ + H2O (R05051, EC 1.2.1.88). Catalysed by RHH-type transcriptional regulator, proline utilization regulon repressor / proline dehydrogenase / delta 1-pyrroline-5-carboxylate dehydrogenase: putA.
- Glycolaldehyde <=> Glycolate. Glycolaldehyde + NAD+ + H2O <=> Glycolate + NADH + H+ (R01333, EC 1.2.1.21). Catalysed by lactaldehyde dehydrogenase / glycolaldehyde dehydrogenase: APT61_10190.
- Pyridoxine <=> Pyridoxine phosphate. ATP + Pyridoxine <=> ADP + Pyridoxine phosphate (R01909, EC 2.7.1.35). Catalysed by pyridoxine kinase: pdxK (APT61_06330), APT61_12590.
- Pyridoxine <=> Pyridoxine phosphate. Pyridoxine + Orthophosphate <=> Pyridoxine phosphate + H2O (R01911, EC 3.1.3.74). Catalysed by sugar-phosphatase / pyridoxal phosphatase: APT61_01035.
- Glycine <=> L-2-Amino-3-oxobutanoic acid. Acetyl-CoA + Glycine <=> CoA + L-2-Amino-3-oxobutanoic acid (R00371, EC 2.3.1.29). Catalysed by glycine C-acetyltransferase: APT61_21600.
- Glycine <=> L-Threonine. L-Threonine <=> Glycine + Acetaldehyde (R00751, EC 4.1.2.48). Catalysed by threonine aldolase: APT61_15150.
- L-Threonine <=> L-2-Amino-3-oxobutanoic acid. L-Threonine + NAD+ <=> L-2-Amino-3-oxobutanoic acid + NADH + H+ (R01465, EC 1.1.1.103). Catalysed by threonine 3-dehydrogenase: tdh (APT61_21595).
- Ammonia <=> Hydroxylamine. Ammonia + NAD+ + H2O <=> Hydroxylamine + NADH + H+ (R00143, EC 1.7.99.1). Catalysed by hydroxylamine reductase: APT61_15130.
- Ammonia <=> Carbamoyl phosphate. ATP + Ammonia + HCO3- <=> ADP + Carbamoyl phosphate + H2O (R00150, EC 2.7.2.2). Catalysed by carbamate kinase: APT61_05165.
- Pyruvate <=> (S)-Lactate. (S)-Lactate + 2 Ferricytochrome c <=> Pyruvate + 2 Ferrocytochrome c + 2 H+ (R00196, EC 1.1.2.3). Catalysed by L-lactate dehydrogenase (cytochrome): lldD (APT61_21540).
- Acetate <=> Acetyl adenylate. ATP + Acetate <=> Diphosphate + Acetyl adenylate (R00316, EC 6.2.1.1). Catalysed by acetyl-CoA synthetase: APT61_20780.
- Acetyl adenylate <=> Acetyl-CoA. Acetyl adenylate + CoA <=> AMP + Acetyl-CoA (R00236, EC 6.2.1.1). Catalysed by acetyl-CoA synthetase: APT61_20780.
- Acetaldehyde <=> Acetate. Acetaldehyde + NAD+ + H2O <=> Acetate + NADH + H+ (R00710, EC 1.2.1.3). Catalysed by aldehyde dehydrogenase (NAD+): APT61_19590.
- Acetaldehyde <=> Acetate. Acetaldehyde + NADP+ + H2O <=> Acetate + NADPH + H+ (R00711, EC 1.2.1.-). Catalysed by aldehyde dehydrogenase: APT61_21475.
- Methylphosphonate <=> alpha-D-Ribose 1-methylphosphonate 5-triphosphate. ATP + Methylphosphonate <=> alpha-D-Ribose 1-methylphosphonate 5-triphosphate + Adenine (R10185, EC 2.7.8.37). Catalysed by alpha-D-ribose 1-methylphosphonate 5-triphosphate synthase subunit PhnL: APT61_20690; alpha-D-ribose 1-methylphosphonate 5-triphosphate synthase subunit PhnI: APT61_20675; alpha-D-ribose 1-methylphosphonate 5-triphosphate synthase subunit PhnH: phnH (APT61_20670); alpha-D-ribose 1-methylphosphonate 5-triphosphate synthase subunit PhnG: APT61_20665.
- alpha-D-Ribose 1-methylphosphonate 5-triphosphate <=> alpha-D-Ribose 1-methylphosphonate 5-phosphate. alpha-D-Ribose 1-methylphosphonate 5-triphosphate + H2O <=> alpha-D-Ribose 1-methylphosphonate 5-phosphate + Diphosphate (R10186, EC 3.6.1.63). Catalysed by alpha-D-ribose 1-methylphosphonate 5-triphosphate diphosphatase: APT61_20695.
- alpha-D-Ribose 1-methylphosphonate 5-phosphate <=> alpha-D-Ribose 1,2-cyclic phosphate 5-phosphate. alpha-D-Ribose 1-methylphosphonate 5-phosphate + S-Adenosyl-L-methionine + Reduced acceptor <=> alpha-D-Ribose 1,2-cyclic phosphate 5-phosphate + Methane + L-Methionine + 5'-Deoxyadenosine + Acceptor (R10204, EC 4.7.1.1). Catalysed by alpha-D-ribose 1-methylphosphonate 5-phosphate C-P lyase: APT61_20680.
- alpha-D-Ribose 1,2-cyclic phosphate 5-phosphate <=> D-Ribose 1,5-bisphosphate. alpha-D-Ribose 1,2-cyclic phosphate 5-phosphate + H2O <=> D-Ribose 1,5-bisphosphate (R10205, EC 3.1.4.55). Catalysed by phosphoribosyl 1,2-cyclic phosphate phosphodiesterase: phnP (APT61_20710).
- D-Ribose 1,5-bisphosphate <=> 5-Phospho-alpha-D-ribose 1-diphosphate. D-Ribose 1,5-bisphosphate + ATP <=> 5-Phospho-alpha-D-ribose 1-diphosphate + ADP (R06836, EC 2.7.4.23). Catalysed by ribose 1,5-bisphosphokinase: APT61_20700.
- Methylglyoxal <=> Pyruvate. Methylglyoxal + NAD+ + H2O <=> Pyruvate + NADH + H+ (R00203, EC 1.2.1.22). Catalysed by lactaldehyde dehydrogenase / glycolaldehyde dehydrogenase: APT61_10190.
- Acetyl phosphate <=> Acetate. Acetyl phosphate + H2O <=> Acetate + Orthophosphate (R00317, EC 3.6.1.7). Catalysed by acylphosphatase: APT61_14715.
- Pyruvate <=> Acetyl-CoA. Acetyl-CoA + Formate <=> CoA + Pyruvate (R00212, EC 2.3.1.54). Catalysed by formate C-acetyltransferase: APT61_02985, APT61_14995.
- Pyruvate <=> (S)-Lactate. (S)-Lactate + NAD+ <=> Pyruvate + NADH + H+ (R00703, EC 1.1.1.27). Catalysed by L-lactate dehydrogenase: ldh (APT61_11495).
- Pyruvate <=> (R)-Lactate. (R)-Lactate + NAD+ <=> Pyruvate + NADH + H+ (R00704, EC 1.1.1.28). Catalysed by D-lactate dehydrogenase (quinone): APT61_07360; D-lactate dehydrogenase: APT61_09980.
- Pyruvate <=> L-Cysteine. L-Cysteine + H2O <=> Hydrogen sulfide + Pyruvate + Ammonia (R00782, EC 4.4.1.13, 4.4.1.28). Catalysed by cysteine-S-conjugate beta-lyase: APT61_03730; cysteine-S-conjugate beta-lyase: APT61_12215; L-cysteine desulfidase: APT61_17270.
- L-Cystine <=> Thiocysteine. L-Cystine + H2O <=> Pyruvate + Ammonia + Thiocysteine (R02408, EC 4.4.1.13). Catalysed by cysteine-S-conjugate beta-lyase: APT61_03730; cysteine-S-conjugate beta-lyase: APT61_12215.
- L-Cysteate <=> 3-Sulfopyruvate. L-Cysteate + 2-Oxoglutarate <=> 3-Sulfopyruvate + L-Glutamate (R02433, EC 2.6.1.1). Catalysed by aspartate aminotransferase: APT61_14875.
- D-Alanine <=> D-Alanyl-D-alanine. ATP + 2 D-Alanine <=> ADP + Orthophosphate + D-Alanyl-D-alanine (R01150, EC 6.3.2.4). Catalysed by D-alanine-D-alanine ligase: APT61_17600, ddl (APT61_18600).
- Pyruvate <=> Mercaptopyruvate. Mercaptopyruvate + Thioredoxin <=> Hydrogen sulfide + Pyruvate + Thioredoxin disulfide (R03105, EC 2.8.1.2). Catalysed by thiosulfate/3-mercaptopyruvate sulfurtransferase: sseA (APT61_05975).
- L-Cysteine <=> D-Cysteine (R00903, EC 5.1.1.10). Catalysed by amino-acid racemase: APT61_04345.
- D-Cysteine <=> Pyruvate. D-Cysteine + H2O <=> Hydrogen sulfide + Ammonia + Pyruvate (R01874, EC 4.4.1.15). Catalysed by D-cysteine desulfhydrase: APT61_08180.
- Pyruvate <=> Acetate. Pyruvate + Ubiquinone + H2O <=> Acetate + Ubiquinol + CO2 (R03145, EC 1.2.5.1). Catalysed by pyruvate dehydrogenase (quinone): APT61_15145.
- 3-Sulfinylpyruvate <=> 3-Sulfino-L-alanine. 3-Sulfino-L-alanine + 2-Oxoglutarate <=> 3-Sulfinylpyruvate + L-Glutamate (R02619, EC 2.6.1.1). Catalysed by aspartate aminotransferase: APT61_14875.
- L-Cysteine + [Enzyme]-cysteine <=> [Enzyme]-S-sulfanylcysteine. [Enzyme]-cysteine + L-Cysteine <=> [Enzyme]-S-sulfanylcysteine + L-Alanine (R07460, EC 2.8.1.7). Catalysed by cysteine desulfurase: APT61_05925.
- Pyruvate <=> (R)-Lactate. (R)-Lactate + Quinone <=> Pyruvate + Hydroquinone (R11591, EC 1.1.5.12). Catalysed by D-lactate dehydrogenase (quinone): APT61_07360.
- Mercaptopyruvate <=> L-Cysteine. L-Cysteine + 2-Oxoglutarate <=> Mercaptopyruvate + Glutamate (R00896, EC 2.6.1.1). Catalysed by aspartate aminotransferase: APT61_14875.
- Methylglyoxal <=> Hydroxyacetone. Methylglyoxal + NADPH + H+ <=> Hydroxyacetone + NADP+ (R02528, EC 1.1.1.-). Catalysed by NADP-dependent alcohol dehydrogenase: APT61_03715.
- Phosphoenolpyruvate <=> Pyruvate. Nucleoside triphosphate + Pyruvate <=> NDP + Phosphoenolpyruvate (R02320, EC 2.7.1.40). Catalysed by pyruvate kinase: APT61_08605, APT61_12870.
- Oxaloacetate <=> L-Aspartate. L-Aspartate + H2O + Oxygen <=> Oxaloacetate + Ammonia + Hydrogen peroxide (R00357, EC 1.4.3.16). Catalysed by L-aspartate oxidase: APT61_05760.
- 2-Oxoglutarate <=> Succinyl-CoA. 2-Oxoglutarate + CoA + NAD+ <=> Succinyl-CoA + CO2 + NADH + H+ (R08549, EC 1.2.1.105). Catalysed by 2-oxoglutarate dehydrogenase E1 component: APT61_16105; dihydrolipoyl dehydrogenase: APT61_18480; 2-oxoglutarate dehydrogenase E2 component (dihydrolipoamide succinyltransferase): APT61_16100.
- D-Glutamate <=> D-Glutamine. D-Glutamine + H2O <=> D-Glutamate + Ammonia (R01579, EC 3.5.1.2). Catalysed by glutaminase: APT61_11470.
- L-Glutamine <=> D-Glutamine (R00579, EC 5.1.1.10). Catalysed by amino-acid racemase: APT61_04345.
- Succinate semialdehyde <=> 2,4-Dihydroxyhept-2-enedioate. Succinate semialdehyde + Pyruvate <=> 2,4-Dihydroxyhept-2-enedioate (R01647, EC 4.1.2.52). Catalysed by 4-hydroxy-2-oxoheptanedioate aldolase: APT61_12815, APT61_19330.
- 4-Hydroxybutanoic acid <=> Succinate semialdehyde. 4-Hydroxybutanoic acid + NAD+ <=> Succinate semialdehyde + NADH + H+ (R01644, EC 1.1.1.61). Catalysed by 4-hydroxybutyrate dehydrogenase / sulfolactaldehyde 3-reductase: APT61_00220.
- 2-Methylprop-2-enoyl-CoA <=> (S)-3-Hydroxyisobutyryl-CoA. 2-Methylprop-2-enoyl-CoA + H2O <=> (S)-3-Hydroxyisobutyryl-CoA (R04224, EC 4.2.1.17). Catalysed by enoyl-CoA hydratase: APT61_10050; 3-hydroxyacyl-CoA dehydrogenase / enoyl-CoA hydratase / 3-hydroxybutyryl-CoA epimerase: fadJ; 3-hydroxyacyl-CoA dehydrogenase / enoyl-CoA hydratase / 3-hydroxybutyryl-CoA epimerase / enoyl-CoA isomerase: fadB.
- (S)-Methylmalonate semialdehyde <=> Methylmalonate. (S)-Methylmalonate semialdehyde + NAD+ + H2O <=> Methylmalonate + NADH + H+ (R03869, EC 1.2.1.3). Catalysed by aldehyde dehydrogenase (NAD+): APT61_19590.
- (S)-Methylmalonate semialdehyde <=> L-3-Aminoisobutanoate. L-3-Aminoisobutanoate + 2-Oxoglutarate <=> (S)-Methylmalonate semialdehyde + L-Glutamate (R04188, EC 2.6.1.22). Catalysed by 4-aminobutyrate aminotransferase / (S)-3-amino-2-methylpropionate transaminase / 5-aminovalerate transaminase: APT61_19770.
- (9Z,12Z,15Z)-Octadecatrienoic acid <=> Phosphatidylcholine. Phosphatidylcholine + H2O <=> 1-Acyl-sn-glycero-3-phosphocholine + (9Z,12Z,15Z)-Octadecatrienoic acid (R07859, EC 3.1.1.4). Catalysed by phospholipase A1/A2: APT61_01010.
- (9Z,12Z,15Z)-Octadecatrienoic acid <=> Phosphatidylcholine. Phosphatidylcholine + H2O <=> 2-Acyl-sn-glycero-3-phosphocholine + (9Z,12Z,15Z)-Octadecatrienoic acid (R07860, EC 3.1.1.32). Catalysed by phospholipase A1/A2: APT61_01010.
- D-Phenylalanine <=> Phenylpyruvate. D-Phenylalanine + H2O + Quinone <=> Phenylpyruvate + Ammonia + Hydroquinone (R01374, EC 1.4.5.1). Catalysed by D-amino-acid dehydrogenase: APT61_08920.
- 2-Phenylacetamide <=> Phenylacetic acid. 2-Phenylacetamide + H2O <=> Phenylacetic acid + Ammonia (R02540, EC 3.5.1.4). Catalysed by amidase: APT61_08995, APT61_12770.
- Phenylacetic acid <=> Phenylacetaldehyde. Phenylacetaldehyde + NAD+ + H2O <=> Phenylacetic acid + NADH + H+ (R02536, EC 1.2.1.39). Catalysed by phenylacetaldehyde dehydrogenase: APT61_10010.
- L-Phenylalanine <=> N-Acetyl-L-phenylalanine. Acetyl-CoA + L-Phenylalanine <=> CoA + N-Acetyl-L-phenylalanine (R00693, EC 2.3.1.53). Catalysed by L-phenylalanine/L-methionine N-acetyltransferase: APT61_01585.
- L-Phenylalanine <=> 2-Phenylacetamide. L-Phenylalanine + Oxygen <=> 2-Phenylacetamide + CO2 (R00698, EC 1.11.1.21). Catalysed by catalase-peroxidase: APT61_00615.
- 4-Hydroxyphenylacetaldehyde <=> 4-Hydroxyphenylacetate. 4-Hydroxyphenylacetaldehyde + NAD+ + H2O <=> 4-Hydroxyphenylacetate + NADH + H+ (R02695, EC 1.2.1.39). Catalysed by phenylacetaldehyde dehydrogenase: APT61_10010.
- 4-Hydroxyphenylacetate <=> 3,4-Dihydroxyphenylacetate. 4-Hydroxyphenylacetate + Oxygen + NADH + H+ <=> 3,4-Dihydroxyphenylacetate + NAD+ + H2O (R02698, EC 1.14.14.9). Catalysed by 4-hydroxyphenylacetate 3-monooxygenase: APT61_19365; flavin reductase (NADH): hpaC.
- Mandelonitrile <=> Prunasin. Prunasin + H2O <=> Mandelonitrile + D-Glucose (R02558, EC 3.2.1.21). Catalysed by beta-glucosidase: APT61_07365.
- Prunasin <=> Amygdalin. Prunasin + D-Glucose <=> Amygdalin + H2O (R02985, EC 3.2.1.21). Catalysed by beta-glucosidase: APT61_07365.
- Quercetin <=> Isoquercitrin. Isoquercitrin + H2O <=> Quercetin + beta-D-Glucose (R13065, EC 3.2.1.21). Catalysed by beta-glucosidase: APT61_07365.
- 4-Coumaryl alcohol <=> p-Hydroxyphenyl lignin (R04007, EC 1.11.1.21). Catalysed by catalase-peroxidase: APT61_00615.
- Coniferyl alcohol <=> Guaiacyl lignin (R02596, EC 1.11.1.21). Catalysed by catalase-peroxidase: APT61_00615.
- Sinapyl alcohol <=> Syringyl lignin (R03919, EC 1.11.1.21). Catalysed by catalase-peroxidase: APT61_00615.
- Itaconate <=> Itaconyl-CoA. ATP + Itaconate + CoA <=> ADP + Orthophosphate + Itaconyl-CoA (R02404, EC 6.2.1.5). Catalysed by succinyl-CoA synthetase alpha subunit: APT61_16090; succinyl-CoA synthetase beta subunit: sucC.
- Glycerone phosphate <=> Methylglyoxal. Glycerone phosphate <=> Methylglyoxal + Orthophosphate (R01016, EC 4.2.3.3). Catalysed by methylglyoxal synthase: mgsA (APT61_14740).
- D-Ribulose 5-phosphate <=> D-Ribulose. ATP + D-Ribulose <=> ADP + D-Ribulose 5-phosphate (R01526, EC 2.7.1.16, 2.7.1.47). Catalysed by L-ribulokinase: APT61_18835; D-ribulokinase: APT61_07475.
- D-Ribulose <=> Ribitol. Ribitol + NAD+ <=> D-Ribulose + NADH + H+ (R01895, EC 1.1.1.56). Catalysed by ribitol 2-dehydrogenase: APT61_07480.
- GTP <=> GMP. GTP + H2O <=> GMP + Diphosphate (R00426, EC 3.6.1.9). Catalysed by nucleoside triphosphate diphosphatase: mazG.
- GTP <=> Guanosine 3'-diphosphate 5'-triphosphate. ATP + GTP <=> AMP + Guanosine 3'-diphosphate 5'-triphosphate (R00429, EC 2.7.6.5). Catalysed by GTP pyrophosphokinase: relA (APT61_04620); GTP diphosphokinase / guanosine-3',5'-bis(diphosphate) 3'-diphosphatase: APT61_21745.
- Guanosine 3'-diphosphate 5'-triphosphate <=> Guanosine 3',5'-bis(diphosphate). Guanosine 3'-diphosphate 5'-triphosphate + H2O <=> Guanosine 3',5'-bis(diphosphate) + Orthophosphate (R03409, EC 3.6.1.11, 3.6.1.40). Catalysed by exopolyphosphatase / guanosine-5'-triphosphate,3'-diphosphate pyrophosphatase: APT61_00830, APT61_06125.
- Guanosine 3',5'-bis(diphosphate) <=> GDP. Guanosine 3',5'-bis(diphosphate) + H2O <=> GDP + Diphosphate (R00336, EC 3.1.7.2). Catalysed by GTP diphosphokinase / guanosine-3',5'-bis(diphosphate) 3'-diphosphatase: APT61_21745.
- GDP <=> GTP. GTP + Pyruvate <=> GDP + Phosphoenolpyruvate (R00430, EC 2.7.1.40). Catalysed by pyruvate kinase: APT61_08605, APT61_12870.
- GTP <=> 3',5'-Cyclic GMP. GTP <=> 3',5'-Cyclic GMP + Diphosphate (R00434, EC 4.6.1.1). Catalysed by adenylate cyclase, class 1: cyaA (APT61_00955).
- GMP <=> Guanosine. ATP + Guanosine <=> ADP + GMP (R01228, EC 2.7.1.73). Catalysed by inosine kinase: APT61_17100.
- Guanine <=> GMP. GMP + Diphosphate <=> Guanine + 5-Phospho-alpha-D-ribose 1-diphosphate (R01229, EC 2.4.2.22, 2.4.2.8). Catalysed by hypoxanthine phosphoribosyltransferase: APT61_18430; xanthine phosphoribosyltransferase: APT61_17940.
- Xanthine <=> Xanthosine 5'-phosphate. Xanthosine 5'-phosphate + Diphosphate <=> Xanthine + 5-Phospho-alpha-D-ribose 1-diphosphate (R02142, EC 2.4.2.22, 2.4.2.8). Catalysed by hypoxanthine phosphoribosyltransferase: APT61_18430; xanthine phosphoribosyltransferase: APT61_17940.
- Xanthosine 5'-phosphate <=> Xanthosine. Xanthosine 5'-phosphate + H2O <=> Xanthosine + Orthophosphate (R02719, EC 3.1.3.5). Catalysed by 5'-nucleotidase: APT61_16280; 5'/3'-nucleotidase: surE; 5'-nucleotidase / UDP-sugar diphosphatase: ushA.
- Xanthosine <=> Xanthine. Xanthosine + Orthophosphate <=> Xanthine + alpha-D-Ribose 1-phosphate (R02297, EC 2.4.2.1). Catalysed by purine-nucleoside phosphorylase: deoD; purine/pyrimidine-nucleoside phosphorylase: APT61_17540.
- dGTP <=> dGMP. dGTP + H2O <=> dGMP + Diphosphate (R01855, EC 3.6.1.-). Catalysed by XTP/dITP diphosphohydrolase: APT61_03960.
- dGTP <=> Deoxyguanosine. dGTP + H2O <=> Deoxyguanosine + Triphosphate (R01856, EC 3.1.5.1). Catalysed by dGTPase: dgt (APT61_18295).
- Deoxyguanosine <=> dGMP. dGMP + H2O <=> Deoxyguanosine + Orthophosphate (R01968, EC 3.1.3.5, 3.1.3.89). Catalysed by 5'-nucleotidase: APT61_16280; 5'/3'-nucleotidase: surE; 5'-deoxynucleotidase: APT61_06815; 5'-nucleotidase / UDP-sugar diphosphatase: ushA.
- Deoxyguanosine <=> Guanine. Deoxyguanosine + Orthophosphate <=> Guanine + 2-Deoxy-D-ribose 1-phosphate (R01969, EC 2.4.2.1). Catalysed by purine-nucleoside phosphorylase: deoD.
- GTP <=> dGTP. GTP + Formate <=> dGTP + CO2 + H2O (R11633, EC 1.1.98.6). Catalysed by ribonucleoside-triphosphate reductase (formate): APT61_19950.
- Dihydrofolate <=> Folate. Dihydrofolate + NAD+ <=> Folate + NADH + H+ (R02235, EC 1.5.1.3). Catalysed by dihydrofolate reductase: folA.
- Folate <=> Tetrahydrofolate. Tetrahydrofolate + 2 NAD+ <=> Folate + 2 NADH + 2 H+ (R00937, EC 1.5.1.3). Catalysed by dihydrofolate reductase: folA.
- Tetrahydrofolate <=> 10-Formyltetrahydrofolate. 10-Formyltetrahydrofolate + H2O <=> Formate + Tetrahydrofolate (R00944, EC 3.5.1.10). Catalysed by formyltetrahydrofolate deformylase: APT61_09355.
- Folinic acid <=> 5,10-Methenyltetrahydrofolate. ATP + Folinic acid + H+ <=> ADP + Orthophosphate + 5,10-Methenyltetrahydrofolate (R02301, EC 6.3.3.2). Catalysed by 5-formyltetrahydrofolate cyclo-ligase: APT61_04095.
- Tetrahydrofolate <=> 10-Formyltetrahydrofolate. L-Methionyl-tRNA + 10-Formyltetrahydrofolate <=> Tetrahydrofolate + N-Formylmethionyl-tRNA (R03940, EC 2.1.2.9). Catalysed by methionyl-tRNA formyltransferase: fmt (APT61_02215).
- Tetrahydrofolate <=> 5,10-Methenyltetrahydrofolate. 5'-Phosphoribosylglycinamide + 5,10-Methenyltetrahydrofolate + H2O <=> 5'-Phosphoribosyl-N-formylglycinamide + Tetrahydrofolate (R04326, EC 2.1.2.2). Catalysed by phosphoribosylglycinamide formyltransferase 1: purN.
- Folate <=> Tetrahydrofolate. Tetrahydrofolate + 2 NADP+ <=> Folate + 2 NADPH + 2 H+ (R00940, EC 1.5.1.3). Catalysed by dihydrofolate reductase: folA.
- Dihydrofolate <=> Folate. Dihydrofolate + NADP+ <=> Folate + NADPH + H+ (R02236, EC 1.5.1.3). Catalysed by dihydrofolate reductase: folA.
- Thiosulfate <=> Sulfite. Thiosulfate + Cyanide ion <=> Sulfite + Thiocyanate (R01931, EC 2.8.1.1). Catalysed by thiosulfate/3-mercaptopyruvate sulfurtransferase: sseA; thiosulfate sulfurtransferase: glpE (APT61_01655).
- P1,P4-Bis(5'-adenosyl)tetraphosphate <=> ADP. P1,P4-Bis(5'-adenosyl)tetraphosphate + H2O <=> 2 ADP (R00125, EC 3.6.1.41). Catalysed by bis(5'-nucleosyl)-tetraphosphatase (symmetrical): apaH (APT61_18895).
- AMP <=> Adenine. AMP + H2O <=> Adenine + D-Ribose 5-phosphate (R00182, EC 3.2.2.4). Catalysed by AMP nucleosidase: APT61_07925; pyrimidine/purine-5'-nucleotide nucleosidase: APT61_04555.
- Adenosine <=> Adenine. Adenosine + Orthophosphate <=> Adenine + alpha-D-Ribose 1-phosphate (R01561, EC 2.4.2.1). Catalysed by purine-nucleoside phosphorylase: deoD; purine-nucleoside/S-methyl-5'-thioadenosine phosphorylase / adenosine deaminase: APT61_05665; purine/pyrimidine-nucleoside phosphorylase: APT61_17540.
- AMP <=> Adenine. AMP + Diphosphate <=> Adenine + 5-Phospho-alpha-D-ribose 1-diphosphate (R00190, EC 2.4.2.7). Catalysed by adenine phosphoribosyltransferase: APT61_17135.
- ATP <=> AMP. ATP + H2O <=> AMP + Diphosphate (R00087, EC 3.6.1.9). Catalysed by nucleoside triphosphate diphosphatase: mazG.
- ATP <=> 3',5'-Cyclic AMP. ATP <=> 3',5'-Cyclic AMP + Diphosphate (R00089, EC 4.6.1.1). Catalysed by adenylate cyclase, class 1: cyaA.
- 3',5'-Cyclic AMP <=> AMP. 3',5'-Cyclic AMP + H2O <=> AMP (R00191, EC 3.1.4.53). Catalysed by 3',5'-cyclic-AMP phosphodiesterase: APT61_03615, APT61_11265.
- dATP <=> dADP. dATP + Pyruvate <=> dADP + Phosphoenolpyruvate (R01138, EC 2.7.1.40). Catalysed by pyruvate kinase: APT61_08605, APT61_12870.

The pathway described above: Metabolic pathways - Leclercia adecarboxylata
KEGG pathway lax01100
